Naphthalene degradation in an organism or community that the file does not name
Subsystem of Model Exported from COBRA Toolbox (davinsaviro/21soilGEMs), a genome-scale metabolic model of an organism or community that the file does not name. It holds 13 reactions and 7 genes.

1. salicylaldehyde:NAD+ oxidoreductase (R02941)
   H2O + NAD+ + Salicylaldehyde <-> NADH + H+ + Salicylate  (cytoplasm)
   Genes: Cau_ji_chr_0845 or Cau_ji_chr_0846
   Note: Included by getKEGGModelForOrganism (using HMMs)

2. salicylate,NADH:oxygen oxidoreductase (1-hydroxylating, decarboxylating) (R00818)
   NADH + Oxygen + H+ + Salicylate <-> H2O + NAD+ + CO2 + Catechol  (cytoplasm)
   Genes: Cau_ji_chr_3780
   Note: Included by getKEGGModelForOrganism (using HMMs)

3. salicylate,NADH:oxygen oxidoreductase (5-hydroxylating) (R07709)
   NADH + Oxygen + H+ + Salicylate <-> H2O + NAD+ + 2,5-Dihydroxybenzoate  (cytoplasm)
   Genes: Cau_ji_chr_0683
   Note: Included by getKEGGModelForOrganism (using HMMs)

4. salicylate,NADPH:oxygen oxidoreductase (5-hydroxylating) (R07710)
   NADPH + Oxygen + H+ + Salicylate <-> H2O + NADP+ + 2,5-Dihydroxybenzoate  (cytoplasm)
   Genes: Cau_ji_chr_0683
   Note: Included by getKEGGModelForOrganism (using HMMs)

5. naphthalene,NADH:oxygen oxidoreductase (1,2-hydroxylating) (R02968)
   NADH + Oxygen + H+ + Naphthalene <-> NAD+ + cis-1,2-Dihydronaphthalene-1,2-diol  (cytoplasm)
   Genes: Cau_ji_chr_0683
   Note: Included by getKEGGModelForOrganism (using HMMs)

6. naphthalene,NADH:oxygen oxidoreductase (1,2-hydroxylating) (R06909)
   NADH + Oxygen + H+ + 1-Methylnaphthalene <-> NAD+ + cis-1,2-Dihydroxy-1,2-dihydro-8-methylnaphthalene  (cytoplasm)
   Genes: Cau_ji_chr_0683
   Note: Included by getKEGGModelForOrganism (using HMMs)

7. salicylate,NADH:oxygen oxidoreductase (1-hydroxylating,decarboxylating) (R06915)
   NADH + Oxygen + H+ + 3-Methylsalicylate <-> H2O + NAD+ + CO2 + 2,3-Dihydroxytoluene  (cytoplasm)
   Genes: Cau_ji_chr_3780
   Note: Included by getKEGGModelForOrganism (using HMMs)

8. 1-hydroxymethylnaphthalene:NAD+ oxidoreductase (R06917)
   NAD+ + 1-Hydroxymethylnaphthalene <-> NADH + H+ + 1-Naphthaldehyde  (cytoplasm)
   Genes: Cau_ji_chr_3767 or Cau_ji_chr_3990 or Cau_ji_chr_1338
   Note: Included by getKEGGModelForOrganism (using HMMs)

9. (2-naphthyl)methanol:NAD+ oxidoreductase (R06927)
   NAD+ + (2-Naphthyl)methanol <-> NADH + H+ + 2-Naphthaldehyde  (cytoplasm)
   Genes: Cau_ji_chr_3767 or Cau_ji_chr_3990 or Cau_ji_chr_1338
   Note: Included by getKEGGModelForOrganism (using HMMs)

10. naphthalene,NADH:oxygen oxidoreductase (1,2-hydroxylating) (R06930)
   NADH + Oxygen + H+ + (2-Naphthyl)methanol <-> NAD+ + cis-1,2-Dihydroxy-1,2-dihydro-7-hydroxymethylnaphthalene  (cytoplasm)
   Genes: Cau_ji_chr_0683
   Note: Included by getKEGGModelForOrganism (using HMMs)

11. salicylate,NADH:oxygen oxidoreductase (1-hydroxylating,decarboxylating) (R06936)
   NADH + Oxygen + H+ + 4-Hydroxymethylsalicylate <-> H2O + NAD+ + CO2 + 4-Hydroxymethylcatechol  (cytoplasm)
   Genes: Cau_ji_chr_3780
   Note: Included by getKEGGModelForOrganism (using HMMs)

12. naphthalene,NADH:oxygen oxidoreductase (1,2-hydroxylating) (R06937)
   NADH + Oxygen + H+ + 2-Methylnaphthalene <-> NAD+ + cis-1,2-Dihydroxy-1,2-dihydro-7-methylnaphthalene  (cytoplasm)
   Genes: Cau_ji_chr_0683
   Note: Included by getKEGGModelForOrganism (using HMMs)

13. salicylate,NADH:oxygen oxidoreductase (1-hydroxylating,decarboxylating) (R06939)
   NADH + Oxygen + H+ + 4-Methylsalicylate <-> H2O + NAD+ + CO2 + 4-Methylcatechol  (cytoplasm)
   Genes: Cau_ji_chr_3780
   Note: Included by getKEGGModelForOrganism (using HMMs)